One subsystem of Methanothermobacter_A_sp_ (MetabioinfomicsLab/Sanguineti_2025_code), a genome-scale metabolic model of an organism or community that the file does not name: 4 reactions and 2 genes.

1. ATP:L-methionine S-adenosyltransferase, EC 2.5.1.6, 2.4.2.13
   H2O + ATP + L-Methionine → H+ + Phosphate + PPi + S-Adenosyl-L-methionine  (cytosol)
   Genes: mca_mca_bin_63425_contig_130548_426_1610

2. S-Adenosyl-L-homocysteine hydrolase, EC 3.3.1.1
   H2O + S-Adenosyl-homocysteine ⇌ Homocysteine + Adenosine  (cytosol)
   Genes: mca_mca_bin_63425_contig_164923_2466_1291

3. Se-Adenosylselenohomocysteine hydrolase, EC 3.3.1.1
   H2O + Se-Adenosylselenohomocysteine ⇌ Adenosine + Selenohomocysteine  (cytosol)
   Genes: mca_mca_bin_63425_contig_164923_2466_1291

4. ATP:L-selenomethione S-adenosyltransferase, EC 2.5.1.6, 2.4.2.13
   H2O + ATP + Selenomethionine → H+ + Phosphate + PPi + Se-Adenosylselenomethionine  (cytosol)
   Genes: mca_mca_bin_63425_contig_130548_426_1610

Genes: mca_mca_bin_63425_contig_130548_426_1610, mca_mca_bin_63425_contig_164923_2466_1291

Subsystem: seed.pwy49